Propanoate metabolism in Levilactobacillus brevis
Subsystem of Lactobacillus brevis strain SF9B (Tjmoutinho/Lactobacillus), a genome-scale metabolic model of Levilactobacillus brevis. It holds 7 reactions and 11 genes.
The model file names no subsystems; reactions are grouped by the subsystem or pathway that their identifiers have in BiGG, VMH, KEGG or MetaCyc, so a group may be only a fragment of its pathway.

- 1,2-Propanediol -> H2O + Propanal in the cytosol. Propane-1,2-diol hydro-lyase (EC 4.2.1.28), encoded by 1580_._169_._peg_._573 or 1580_._169_._peg_._571 or 1580_._169_._peg_._572.
- NADH + H+ + Propanal <-> NAD + Optal in the cytosol. Propane-1,3-diol:NAD+ 1-oxidoreductase (EC 1.1.1.1, 1.1.1.202), encoded by 1580_._169_._peg_._2026.
- ATP + Propionate <-> ADP + Propionyl phosphate in the cytosol. ATP:propanoate phosphotransferase (EC 2.7.2.1, 2.7.2.15), encoded by (1580_._169_._peg_._118 or 1580_._169_._peg_._494) or 1580_._169_._peg_._559.
- Phosphate + Propionyl-CoA <-> CoA + Propionyl phosphate in the cytosol. propanoyl-CoA:phosphate propanoyltransferase (EC 2.3.1.-, 2.3.1.222, 2.3.1.8), encoded by 1580_._169_._peg_._2049.
- H2O + D-methylmalonyl-CoA <-> CoA + H+ + Methylmalonate in the cytosol. (S)-Methylmalonyl-CoA hydrolase (EC 3.1.2.17), encoded by 1580_._169_._peg_._1533.
- NAD + 2-Hydroxybutyrate <-> NADH + H+ + 2-Oxobutyrate in the cytosol. 2-Hydroxybutyrate:NAD+ oxidoreductase (EC 1.1.1.27), encoded by 1580_._169_._peg_._1969 or 1580_._169_._peg_._2187.
- CoA + 2-Oxobutyrate -> Formate + Propionyl-CoA in the cytosol. propanoyl-CoA:formate C-propanoyltransferase (EC 2.3.1.-, 2.3.1.54), no gene assigned.